Reactions with no subsystem in Prevotella pallens ATCC 700821
Subsystem of AGORA 1.03 Prevotella pallens ATCC 700821, a genome-scale metabolic model of Prevotella pallens ATCC 700821. It holds 7 reactions and 22 genes.

1. ATP synthase (four protons for one ATP)
   ADP [cytosol] + 4 H+ [extracellular space] + phosphate [cytosol] → ATP [cytosol] + H2O [cytosol] + 3 H+ [cytosol]
   Genes: 997353.4.peg.980 and 997353.4.peg.981 and 997353.4.peg.983 and 997353.4.peg.984 and 997353.4.peg.985 and 997353.4.peg.986 and 997353.4.peg.987 and 997353.4.peg.988

2. cytochrome oxidase bd (ubiquinol-8: 2 protons)
   2 H+ [cytosol] + 0.5 O2 [cytosol] + Ubiquinol-8 [cytosol] → H2O [cytosol] + 2 H+ [extracellular space] + Ubiquinone-8 [cytosol]
   Genes: 997353.4.peg.2149 and 997353.4.peg.2150

3. cytochrome oxidase bd (menaquinol-8: 2 protons)
   2 H+ [cytosol] + Menaquinol 8 [cytosol] + 0.5 O2 [cytosol] → H2O [cytosol] + 2 H+ [extracellular space] + Menaquinone 8 [cytosol]
   Genes: 997353.4.peg.2149 and 997353.4.peg.2150

4. biomass250
   0.0030965 10-Formyltetrahydrofolate + 0.0030965 2-Demethylmenaquinone 8 + 0.0030965 5-Methyltetrahydrofolate + 0.0030965 acyl carrier protein + 0.025011 Peptidoglycan polymer (n subunits) + 0.0030965 Adenosylcobalamin + 0.42793 L-alanine + 0.0030965 S-Adenosyl-L-methionine + 0.2467 L-argininium(1+) + 0.20083 L-asparagine + 0.20083 L-aspartate(1-) + 40.1102 ATP + 0.0030965 calcium(2+) + 0.0030965 Chloride + 0.010648 cardiolipin (tetraoctadecanoyl, n-C18:0) + 0.010648 cardiolipin (14-methyl-hexadecanoyl, anteiso-C17) + 0.010648 cardiolipin (15-methyl-hexadecanoyl, iso-C17) + 0.0030965 CoA + 0.0030965 Co2+ + 0.025011 core oligosaccharide lipid A + 0.084104 CTP + 0.0030965 Cu2+ + 0.076146 L-cysteine + 0.020041 dATP + 0.012005 dCTP + 0.012005 dGTP + DNA replication + 0.020041 dTTP + 0.0030965 FAD + 0.0030965 Fe2+ + 0.0030965 Fe3+ + 0.21909 L-glutamine + 0.21909 L-glutamate(1-) + 0.50987 Glycine + 0.0030965 Reduced glutathione + 0.13541 GTP + 35.5403 H2O + 0.079264 L-histidine + 0.2418 L-isoleucine + 0.0030965 potassium + 0.37539 L-leucine + 0.28544 L-lysinium(1+) + 0.1278 L-methionine + 0.0030965 magnesium + 0.0030965 Mn2+ + 0.0030965 Menaquinone 8 + 0.0030965 NAD+ + 0.0030965 NADP+ + 0.010648 phosphatidylethanolamine (dioctadecanoyl, n-C18:0) + 0.010648 Phosphatidylethanolamine (14-methyl-hexadecanoyl, anteiso-C17) + 0.010648 Phosphatidylethanolamine (15-methyl-hexadecanoyl, iso-C17) + 0.010648 Phosphatidylglycerol (dioctadecanoyl, n-C18:0) + 0.010648 Phosphatidylglycerol (14-methyl-hexadecanoyl, anteiso-C17) + 0.010648 Phosphatidylglycerol (15-methyl-hexadecanoyl, iso-C17) + 0.15452 L-phenylalanine + 0.0030965 Protoheme + 0.18435 L-proline + Protein biosynthesis + 0.0030965 Putrescine + 0.0030965 Pyridoxal 5-phosphate + 0.0030965 Ubiquinone-8 + 0.0030965 Riboflavin + RNA transcription + 0.17946 L-serine + 0.0030965 Siroheme + 0.0030965 sulfate + 0.0030965 Spermidine + 0.0030965 5,6,7,8-Tetrahydrofolate + 0.0030965 Thiamine diphosphate + 0.21107 L-threonine + 0.047202 L-tryptophan + 0.12068 L-tyrosine + 0.025011 Undecaprenyl diphosphate + 0.090832 UTP + 0.35223 L-valine + 0.0030965 Zinc → 0.025011 Peptidoglycan polymer (n-1 subunits) + 40 ADP + 0.0030965 apoprotein + Produced biomass + 0.0030965 Cobinamide + 0.0030965 5,6-Dimethylbenzimidazole + 40 H+ + 39.9969 phosphate + 0.48461 Diphosphate  (cytosol)

5. hydrogenase (ubiquinone-8: 2 protons)
   Hydrogen [cytosol] + 2 H+ [cytosol] + Ubiquinone-8 [cytosol] → 2 H+ [extracellular space] + Ubiquinol-8 [cytosol]
   Genes: unknown genes and g.28900.CDS.2266 and unknown genes

6. NADH dehydrogenase (ubiquinone-8 & 3.5 protons), EC 1.6.5.3
   4.5 H+ [cytosol] + NADH [cytosol] + Ubiquinone-8 [cytosol] → 3.5 H+ [extracellular space] + NAD+ [cytosol] + Ubiquinol-8 [cytosol]
   Genes: g.28900.CDS.2236 and g.28900.CDS.2631 and g.28900.CDS.2546 and g.28900.CDS.2510 and g.28900.CDS.2356 and g.28900.CDS.2450 and unknown gene and g.28900.CDS.2316 and g.28900.CDS.2273 and g.28900.CDS.2425 and unknown gene and g.28900.CDS.1956 and g.28900.CDS.2450 and unknown gene

7. Cytochrome c nitrite reductase
   6 Ferricytochrome c + 2 H2O + Ammonium ⇌ 6 Ferrocytochrome C + 8 H+ + Nitrite  (cytosol)
   Genes: g.28900.CDS.1680

Genes: 997353.4.peg.980, 997353.4.peg.981, 997353.4.peg.983, 997353.4.peg.984, 997353.4.peg.985, 997353.4.peg.986, 997353.4.peg.987, 997353.4.peg.988, 997353.4.peg.2149, 997353.4.peg.2150, g.28900.CDS.2266, g.28900.CDS.2236, g.28900.CDS.2631, g.28900.CDS.2546, g.28900.CDS.2510, g.28900.CDS.2356, g.28900.CDS.2450, g.28900.CDS.2316, g.28900.CDS.2273, g.28900.CDS.2425, g.28900.CDS.1956, g.28900.CDS.1680